Tyrosine metabolism in Kluyvera intermedia
Subsystem of 61648.5 (emmamglass/ProbioticsAndWomensHealth), a genome-scale metabolic model of Kluyvera intermedia. It holds 16 reactions and 28 genes.
The model file names no subsystems; reactions are grouped by the subsystem or pathway that their identifiers have in BiGG, VMH, KEGG or MetaCyc, so a group may be only a fragment of its pathway.
Identifiers like aqt:FN924_17550 are KEGG genes, often of other species, which seem to stand in for this genome's matching genes.

1. 3-Fumarylpyruvate Fumarylhydrolase, EC 3.7.1.-, 3.7.1.20, 3.7.1.5
   3-Fumarylpyruvate + H2O → Pyruvate + H+ + Fumarate  (cytosol)
   Genes: aqt:FN924_17550 or gao:A2G06_03065 or ppnm:LV28_21320 or pcaf:DSC91_007206

2. rxn01203, EC 4.1.2.-
   Pyruvate + 4-Oxobutanoate ⇌ 2,4-Dihydroxyhept-2-enedioate  (cytosol)
   Genes: kin:AB182_20240

3. 3,4-Dihydroxy-L-Phenylalanine:Oxygen 4,5-Oxidoreductase (Recyclizing), EC 1.13.11.-, 1.13.11.29
   L-Dopa + O2 → 4-(L-Alanin-3-yl)-2-hydroxy-cis,cis-muconate 6-semialdehyde + H+  (cytosol)
   Genes: mtv:RVBD_0781 or kin:AB182_29185

4. 5-carboxymethyl-2-hydroxymuconic-semialdehyde:NAD+ oxidoreductase, EC 1.1.1.312, 1.2.1.45, 1.2.1.60
   5-Carboxymethyl-2-hydroxymuconic semialdehyde + H2O + NAD ⇌ 5-Carboxymethyl-2-hydroxymuconate + NADH + 2 H+  (cytosol)
   Genes: mln:A9174_33730

5. 5-Carboxymethyl-2-hydroxymuconic-semialdehyde:NADP+ oxidoreductase, EC 1.1.1.312, 1.2.1.45
   H2O + NADP + 5-Carboxymethyl-2-hydroxymuconic semialdehyde ⇌ NADPH + 2 H+ + 5-Carboxymethyl-2-hydroxymuconate  (cytosol)
   Genes: mln:A9174_33730

6. Adrenaline Oxidase, EC 1.4.3.4
   L-Adrenaline + H2O + O2 → H2O2 + Methanamine + 3,4-Dihydroxymandelaldehyde  (cytosol)
   Genes: gak:X907_2014

7. 3,4-Dihydroxyphenylglycolaldehyde Reductase, EC 1.1.1.1
   3,4-Dihydroxymandelaldehyde + NADH + H+ ⇌ 3,4-Dihydroxyphenylethyleneglycol + NAD  (cytosol)
   Genes: bpe:BP0777 or reh:H16_B1699 or hya:HY04AAS1_1631 or trb:HB776_05105 or abal:ABLAC_14750 or reh:H16_B0517 or bos:BSY19_2977 or kin:AB182_12720 or kin:AB182_13300 or kin:AB182_14090 or gym:GYMC10_3212 or kin:AB182_24755 or scl:sce0475 or ock:EXM22_12425 or bmyc:DJ92_1658 or spav:Spa2297_33335

8. Normetanephrine Oxidase, EC 1.4.3.4
   L-Normetanephrine + H2O + O2 → 3-Methoxy-4-hydroxyphenylglycolaldehyde + NH3 + H2O2  (cytosol)
   Genes: gak:X907_2014

9. Metanephrine Oxidase, EC 1.4.3.4
   L-Metanephrine + H2O + O2 → H2O2 + Methanamine + 3-Methoxy-4-hydroxyphenylglycolaldehyde  (cytosol)
   Genes: gak:X907_2014

10. 3-Methoxytyramine:Oxygen Oxidoreductase (Deaminating) (Copper-Containing), EC 1.4.3.4
   3-Methoxytyramine + H2O + O2 → 3-Methoxy-4-hydroxyphenylacetaldehyde + NH3 + H2O2  (cytosol)
   Genes: gak:X907_2014

11. Noradrenaline Oxidase, EC 1.4.3.4
   Arterenol + H2O + O2 → NH3 + H2O2 + 3,4-Dihydroxymandelaldehyde  (cytosol)
   Genes: gak:X907_2014

12. L Tyrosine Carboxy Lyase Tyramine Forming, EC 4.1.1.25, 4.1.1.28
   H+ + L-Tyrosine → CO2 + Tyramine  (cytosol)
   Genes: noa:BKM31_24305 or hee:hmeg3_01540

13. Tyramine:oxygen oxidoreductase(deaminating)(flavin-containing), EC 1.4.3.21, 1.4.3.4, 1.4.3.6
   Tyramine + H2O + O2 → 4-Hydroxyphenylacetaldehyde + NH3 + H2O2  (cytosol)
   Genes: gak:X907_2014

14. 3,4-Dihydroxy-L-Phenylalanine Carboxy-Lyase, EC 4.1.1.25, 4.1.1.28
   H+ + L-Dopa → Dopamine + CO2  (cytosol)
   Genes: noa:BKM31_24305 or hee:hmeg3_01540

15. 4-(2-Aminoethyl)-1,2-benzenediol:oxygen, EC 1.4.3.21, 1.4.3.4, 1.4.3.6
   Dopamine + H2O + O2 → Protocatechuatealdehyde + NH3 + H2O2  (cytosol)
   Genes: gak:X907_2014

16. L-Tyrosine Phenol-Lyase (Deaminating; Pyruvate-Forming), EC 4.1.99.2
   H2O + L-Tyrosine → Phenol + NH3 + Pyruvate  (cytosol)
   Genes: kin:AB182_14870